One subsystem of 1414851.3 (emmamglass/ProbioticsAndWomensHealth), a genome-scale metabolic model of Pelistega indica: 20 reactions and 21 genes.
The model file names no subsystems; reactions are grouped by the subsystem or pathway that their identifiers have in BiGG, VMH, KEGG or MetaCyc, so a group may be only a fragment of its pathway.
The model names genes by KEGG entries, such as our:CEQ07_04855. These are probably homologs, not this organism's own genes.

1. Tyrosine Transaminase, EC 2.6.1.1, 2.6.1.5, 2.6.1.57
   2-Oxoglutarate + L-Tyrosine <-> p-hydroxyphenylpyruvate + L-Glutamate  (cytosol)
   Genes: our:CEQ07_04855 or sje:AAV35_006245 or mpz:Marpi_0035 or amim:MIM_c18180 or nzo:SAMEA4504057_1646

2. 4-Hydroxyphenylpyruvate-Dioxygenase-Rxn.E, EC 1.13.11.27
   O2 + p-hydroxyphenylpyruvate -> Homogentisate + CO2  (cytosol)
   Genes: nzl:D0T92_08770

3. rxn03394, EC 1.14.13.-
   2-Octaprenylphenol + NADPH + O2 + H+ -> 2-Octaprenyl-6-hydroxyphenol + H2O + NADP  (cytosol)
   Genes: teq:TEQUI_1255 or our:CEQ07_10040

4. S-Adenosyl-L-Methionine:3-(All-Trans-Octaprenyl)Benzene-1,2-Diol 2-O-Methyltransferase, EC 2.1.1.222
   S-Adenosyl-L-methionine + 2-Octaprenyl-6-hydroxyphenol <-> 2-Octaprenyl-6-methoxyphenol + S-Adenosyl-homocysteine + H+  (cytosol)
   Genes: pud:G9Q38_08975 or nmw:NMAA_0126 or dih:G7047_00325

5. R05614, EC 2.1.1.64
   2-Octaprenyl-3-methyl-5-hydroxy-6-methoxy-1,4-benzoquinone + S-Adenosyl-L-methionine <-> Ubiquinone-8 + S-Adenosyl-homocysteine + 3 H+  (cytosol)
   Genes: pud:G9Q38_08975 or nmw:NMAA_0126 or dih:G7047_00325

6. S-Adenosyl-L-Methionine:3-Polyprenylcatechol 1-O-Methyltransferase;, EC 2.1.1.-, 2.1.1.222
   S-Adenosyl-L-methionine + 3-Polyprenylcatechol <-> 2-Polyprenyl-6-methoxyphenol + S-Adenosyl-homocysteine + H+  (cytosol)
   Genes: pud:G9Q38_08975 or nmw:NMAA_0126 or dih:G7047_00325

7. R08781, EC 2.1.1.114, 2.1.1.64
   2-Polyprenyl-3-methyl-5-hydroxy-6-methoxy-1,4-benzoquinone + S-Adenosyl-L-methionine <-> S-Adenosyl-homocysteine + Q  (cytosol)
   Genes: pud:G9Q38_08975 or nmw:NMAA_0126 or dih:G7047_00325

8. R08774, EC 2.1.1.201
   2-Polyprenyl-6-methoxy-1,4-benzoquinone + S-Adenosyl-L-methionine <-> 2-Polyprenyl-3-methyl-6-methoxy-1,4-benzoquinone + S-Adenosyl-homocysteine + H+  (cytosol)
   Genes: teg:KUK_1224

9. S-Adenosyl-L-Methione:Demethylmenaquinone Methyltransferase, EC 2.1.1.163
   2dmmq7 + S-Adenosyl-L-methionine <-> S-Adenosyl-homocysteine + H+ + mql7  (cytosol)
   Genes: teg:KUK_1224

10. S-adenosyl-L-methione:demethylmenaquinol methyltransferase, EC 2.1.1.163
   Demethylmenaquinol + S-Adenosyl-L-methionine <-> S-Adenosyl-homocysteine + H+ + Menaquinol  (cytosol)
   Genes: teg:KUK_1224

11. Nadh:Menaquinone Oxidoreductase, EC 1.6.5.2
   mql7 + NADH + H+ <-> Menaquinol + NAD  (cytosol)
   Genes: esj:SJ05684_b55300 or dat:HRM2_16600

12. 2-polyprenylphenol,NADPH:oxygen oxidoreductase (6-hydroxylating)
   2-Polyprenylphenol + NADPH + O2 + H+ <-> 3-Polyprenylcatechol + H2O + NADP  (cytosol)
   Genes: teq:TEQUI_1255 or our:CEQ07_10040

13. 4-hydroxy-3-polyprenylbenzoate carboxy-lyase, EC 4.1.1.-
   CO2 + 2-Polyprenylphenol <-> H+ + 4-Hydroxy-3-polyprenylbenzoate  (cytosol)
   Genes: kki:KKKWG1_1114 or our:CEQ07_02635 or pud:G9Q38_00150

14. Polyisopentenylpyrolinate:4-hydroxybenzoate nonaprenyltransferase, EC 2.5.1.-, 2.5.1.39
   Polyprenyl diphosphate + 4-Hydroxybenzoate <-> 4-Hydroxy-3-polyprenylbenzoate + PPi + H+  (cytosol)
   Genes: our:CEQ07_00390

15. chorismate pyruvate-lyase (4-hydroxybenzoate-forming), EC 4.1.3.40
   Chorismate -> Pyruvate + 4-Hydroxybenzoate  (cytosol)
   Genes: bgm:CAL15_08160

16. All-Trans-Octaprenyl-Diphosphate:4-Hydroxybenzoate 3-Octaprenyltransferase, EC 2.5.1.-, 2.5.1.39
   4-Hydroxybenzoate + Farnesylfarnesylgeraniol -> 3-Octaprenyl-4-hydroxybenzoate + PPi + H+  (cytosol)
   Genes: our:CEQ07_00390

17. rxn03397_c, EC 2.1.1.201
   2-Octaprenyl-6-methoxy-1,4-benzoquinone + S-Adenosyl-L-methionine -> 2-Octaprenyl-3-methyl-6-methoxy-1,4-benzoquinone + S-Adenosyl-homocysteine + H+  (cytosol)
   Genes: teg:KUK_1224

18. rxn04674, EC 2.1.1.163
   Demethylphylloquinone + S-Adenosyl-L-methionine -> Vitamin K1 + S-Adenosyl-homocysteine + H+  (cytosol)
   Genes: teg:KUK_1224

19. 4-Hydroxybenzoyl-CoA hydrolase, EC 3.1.2.23
   4-Hydroxybenzoyl-CoA + H2O -> CoA + H+ + 4-Hydroxybenzoate  (cytosol)
   Genes: palk:PSAKL28_40370

20. 5-Enolpyruvoyl-6-Hydroxy-2-Succinylcyclohex-3-Ene-1-Carboxylate Pyruvate-Lyase [(1R,6R)-6-Hydroxy-2-Succinylcyclohexa-2,4-Diene-1-Carboxylate-Forming], EC 4.2.99.20
   2-Succinyl-5-enolpyruvyl-6-hydroxy-3-cyclohexene-1-carboxylate -> SHCHC + Pyruvate  (cytosol)
   Genes: cag:Cagg_1168

Genes: our:CEQ07_00390, our:CEQ07_04855, sje:AAV35_006245, mpz:Marpi_0035, amim:MIM_c18180, nzo:SAMEA4504057_1646, teq:TEQUI_1255, our:CEQ07_10040, esj:SJ05684_b55300, dat:HRM2_16600, pud:G9Q38_08975, nmw:NMAA_0126, dih:G7047_00325, kki:KKKWG1_1114, our:CEQ07_02635, pud:G9Q38_00150, bgm:CAL15_08160, teg:KUK_1224, palk:PSAKL28_40370, nzl:D0T92_08770, cag:Cagg_1168

Subsystem: Ubiquinone and other terpenoid-quinone biosynthesis